Transport in an organism or community that the file does not name
Subsystem of SRR9206142.asm1 (Gibbons-Lab/2021_microbiome_course_data), a genome-scale metabolic model of an organism or community that the file does not name. It holds 134 reactions and 89 genes.
The model file names no subsystems; reactions are grouped by the subsystem or pathway that their identifiers have in BiGG, VMH, KEGG or MetaCyc, so a group may be only a fragment of its pathway.

reaction | equation | compartment | EC | gene rule | PMID
2 Phosphoglycolate transport inout via proton symport | 2-Phosphoglycolate [extracellular space] + H+ [extracellular space] ⇌ 2-Phosphoglycolate [cytosol] + H+ [cytosol] | several | - | - | -
3 methylbutanoic acid transport H symport | 3 methylbutanoic acid [cytosol] + H+ [cytosol] ⇌ 3 methylbutanoic acid [extracellular space] + H+ [extracellular space] | several | - | - | -
Trans-4-Hydroxy-L-proline transport (transport mechanism unknown - evidence from biolog data) | Trans 4 Hydroxy L proline [extracellular space] ⇌ Trans 4 Hydroxy L proline [cytosol] | several | - | - | -
5-Dehydro-D-gluconate transport (transport mechanism unknown - evidence from biolog data) | 5-Dehydro-D-gluconate [extracellular space] ⇌ 5-Dehydro-D-gluconate [cytosol] | several | - | - | -
5 Methylthio D ribose transport inout via proton symport | 5-Methylthio-D-ribose [extracellular space] + H+ [extracellular space] → 5-Methylthio-D-ribose [cytosol] + H+ [cytosol] | several | - | - | -
L-alanine transport via ABC system | L-Alanine [extracellular space] + ATP [cytosol] + H2O [cytosol] → ADP [cytosol] + L-Alanine [cytosol] + H+ [cytosol] + Phosphate [cytosol] | several | - | k141_1664_53 or k141_232_6 or k141_2365_37 | -
L-arabinose transport via proton symport | L-Arabinose [extracellular space] + H+ [extracellular space] → L-Arabinose [cytosol] + H+ [cytosol] | several | - | k141_1014_94 or k141_2318_61 | -
L asparagine reversible transport via proton symport | L-Asparagine [extracellular space] + H+ [extracellular space] → L-Asparagine [cytosol] + H+ [cytosol] | several | - | k141_2040_88 | -
L-aspartate transport via ABC system | L-Aspartate [extracellular space] + ATP [cytosol] + H2O [cytosol] → ADP [cytosol] + L-Aspartate [cytosol] + H+ [cytosol] + Phosphate [cytosol] | several | 3.6.3.21 | k141_1664_53 or k141_2365_37 | -
L aspartate reversible transport via proton symport | L-Aspartate [extracellular space] + H+ [extracellular space] → L-Aspartate [cytosol] + H+ [cytosol] | several | - | k141_2040_88 | -
Biotin ABC transporter | ATP [cytosol] + Biotin [extracellular space] + H2O [cytosol] → ADP [cytosol] + Biotin [cytosol] + H+ [cytosol] + Phosphate [cytosol] | several | - | k141_2407_56 | -
Calcium efflux  via ABC system | ATP [cytosol] + Calcium [cytosol] + H2O [cytosol] → ADP [cytosol] + Calcium [extracellular space] + H+ [cytosol] + Phosphate [cytosol] | several | 3.6.3.8 | k141_2407_24 | -
Cadmium transport out via ABC system | ATP [cytosol] + Cadmium [cytosol] + H2O [cytosol] → ADP [cytosol] + Cadmium [extracellular space] + H+ [cytosol] + Phosphate [cytosol] | several | 3.6.3.3, 3.6.3.46 | k141_2365_52 or k141_938_90 | -
Choline transport via ABC system | ATP [cytosol] + Choline [extracellular space] + H2O [cytosol] → ADP [cytosol] + Choline [cytosol] + H+ [cytosol] + Phosphate [cytosol] | several | - | k141_1207_241 or (k141_1207_241 and k141_1559_23) | -
Choline sulfate transport in via ABC system | ATP [cytosol] + Choline sulfate [extracellular space] + H2O [cytosol] → ADP [cytosol] + Choline sulfate [cytosol] + H+ [cytosol] + Phosphate [cytosol] | several | - | k141_1207_241 | -
COAt | Coenzyme A [extracellular space] ⇌ Coenzyme A [cytosol] | several | - | - | -
L-carnitine transport via ABC system | ATP [cytosol] + L-Carnitine [extracellular space] + H2O [cytosol] → ADP [cytosol] + L-Carnitine [cytosol] + H+ [cytosol] + Phosphate [cytosol] | several | - | k141_1207_241 | -
L-cysteine transport via ABC system | ATP [cytosol] + L-Cysteine [extracellular space] + H2O [cytosol] → ADP [cytosol] + L-Cysteine [cytosol] + H+ [cytosol] + Phosphate [cytosol] | several | 3.6.3.21 | k141_1664_53 or k141_2365_37 | -
Major Facilitator(MFS) TCDB:2.A.1.14.6 | Chloride [extracellular space] ⇌ Chloride [cytosol] | several | - | k141_1002_98 | -
D-alanine transport via proton symport | D-Alanine [extracellular space] + H+ [extracellular space] → D-Alanine [cytosol] + H+ [cytosol] | several | - | k141_1716_6 | -
Dodecanoate transport via proton symport | Dodecanoate (n-C12:0) [periplasm] + H+ [periplasm] → Dodecanoate (n-C12:0) [cytosol] + H+ [cytosol] | several | - | - | -
5-Deoxy-D-ribose transport by diffusion | 5'-deoxyribose [cytosol] → 5'-deoxyribose [extracellular space] | several | - | - | -
D-serine transport via proton symport | H+ [extracellular space] + D-Serine [extracellular space] → H+ [cytosol] + D-Serine [cytosol] | several | - | k141_1716_6 | -
1-deoxy-d-xyluose transport | 1-deoxy-D-xylulose [extracellular space] ⇌ 1-deoxy-D-xylulose [periplasm] | several | - | - | -
Iron (II) transport via ABC system | ATP [cytosol] + Fe2+ [extracellular space] + H2O [cytosol] → ADP [cytosol] + Fe2+ [cytosol] + H+ [cytosol] + Phosphate [cytosol] | several | - | k141_1207_101 or k141_1207_147 or k141_1631_5 or (k141_1356_86 and k141_1631_5) | -
Iron (III) transport via ABC system | ATP [cytosol] + Iron (Fe3+) [extracellular space] + H2O [cytosol] → ADP [cytosol] + Iron (Fe3+) [cytosol] + H+ [cytosol] + Phosphate [cytosol] | several | 3.6.3.30 | k141_1631_4 or k141_1631_5 or k141_2284_122 or k141_884_25 or (k141_1631_4 and k141_1631_5) or (k141_1631_4 and k141_884_25) | -
Iron  III  dicitrate transport via ABC system | ATP [cytosol] + 2 Citrate [extracellular space] + Iron (Fe3+) [extracellular space] + H2O [cytosol] → ADP [cytosol] + 2 Citrate [cytosol] + Iron (Fe3+) [cytosol] + H+ [cytosol] + Phosphate [cytosol] | several | - | k141_2284_64 or (k141_1356_86 and k141_1631_5) or (k141_1356_86 and k141_884_25) or (k141_1631_4 and k141_1631_5) or (k141_1631_4 and k141_884_25) | -
D-fructose transport in via proton symport (periplasm) | D-Fructose [periplasm] + H+ [periplasm] → D-Fructose [cytosol] + H+ [cytosol] | several | - | k141_1014_94 | -
D-galactonate transport via proton symport, reversible | D-Galactonate [extracellular space] + H+ [extracellular space] → D-Galactonate [cytosol] + H+ [cytosol] | several | - | k141_889_104 | -
Galactarate transport in via proton symport | D Galactarate [extracellular space] + H+ [extracellular space] → D Galactarate [cytosol] + H+ [cytosol] | several | - | - | -
Galactitol transport via PEP:Pyr PTS | Galactitol [extracellular space] + Phosphoenolpyruvate [cytosol] → Galactitol 1-phosphate [cytosol] + Pyruvate [cytosol] | several | - | k141_1459_29 | -
D-galacturonate transport via proton symport, reversible | D-Galacturonate [extracellular space] + H+ [extracellular space] → D-Galacturonate [cytosol] + H+ [cytosol] | several | - | k141_1459_26 or k141_889_104 | -
D galactose transport in via proton symport | D-Galactose [extracellular space] + H+ [extracellular space] → D-Galactose [cytosol] + H+ [cytosol] | several | - | k141_1014_94 or k141_1207_151 or k141_1664_103 | -
D-gluconate transport via proton symport, reversible | D-Gluconate [extracellular space] + H+ [extracellular space] → D-Gluconate [cytosol] + H+ [cytosol] | several | - | k141_2225_56 | -
D-glucuronate transport via proton symport, reversible | D-Glucuronate [extracellular space] + H+ [extracellular space] → D-Glucuronate [cytosol] + H+ [cytosol] | several | - | k141_1459_26 or k141_889_104 | -
L-glutamine transport via ABC system | ATP [cytosol] + L-Glutamine [extracellular space] + H2O [cytosol] → ADP [cytosol] + L-Glutamine [cytosol] + H+ [cytosol] + Phosphate [cytosol] | several | 3.6.3.21 | k141_1559_23 or k141_1664_53 or k141_2365_37 or k141_790_90 | -
Glucan transport via ATP transporter | ATP [cytosol] + Beta-1,3/1,4-glucan (Barley, n=6, Glc beta1->3,4 Glc) [extracellular space] + H2O [cytosol] → ADP [cytosol] + Beta-1,3/1,4-glucan (Barley, n=6, Glc beta1->3,4 Glc) [cytosol] + H+ [cytosol] + Phosphate [cytosol] | several | - | - | -
Glucan transport via ATP transporter | ATP [cytosol] + Beta-1,3/1,4-glucan (Barley, n=4, Glc beta1->3,4 Glc) [extracellular space] + H2O [cytosol] → ADP [cytosol] + Beta-1,3/1,4-glucan (Barley, n=4, Glc beta1->3,4 Glc) [cytosol] + H+ [cytosol] + Phosphate [cytosol] | several | - | - | -
L-glutamate transport via ABC system | ATP [cytosol] + L-Glutamate [extracellular space] + H2O [cytosol] → ADP [cytosol] + L-Glutamate [cytosol] + H+ [cytosol] + Phosphate [cytosol] | several | 3.6.3.21 | k141_1664_53 or k141_2365_37 or k141_790_90 | -
Glycine betaine transport via ABC system | ATP [cytosol] + Glycine betaine [extracellular space] + H2O [cytosol] → ADP [cytosol] + Glycine betaine [cytosol] + H+ [cytosol] + Phosphate [cytosol] | several | - | k141_1207_241 or (k141_1207_240 and k141_1207_241) or (k141_1207_241 and k141_1559_23) or (k141_1207_239 and k141_1207_240 and k141_1207_241) | -
Glycine transport via ABC system | ATP [cytosol] + Glycine [periplasm] + H2O [cytosol] → ADP [cytosol] + Glycine [cytosol] + H+ [cytosol] + Phosphate [cytosol] | several | - | k141_2365_37 or k141_318_115 | -
Glutathione transport | ATP [cytosol] + Reduced glutathione [extracellular space] + H2O [cytosol] → ADP [cytosol] + Reduced glutathione [cytosol] + H+ [cytosol] + Phosphate [cytosol] | several | - | k141_1664_53 | -
H2s transport (diffusion) | Hydrogen sulfide [cytosol] ⇌ Hydrogen sulfide [extracellular space] | several | - | none (spontaneous) | -
Bicarbonate transport via ABC | ATP [cytosol] + H2O [cytosol] + Bicarbonate [extracellular space] → ADP [cytosol] + H+ [cytosol] + Bicarbonate [cytosol] + Phosphate [cytosol] | several | - | k141_1207_147 | -
Heme transport via ABC system | ATP [cytosol] + H2O [cytosol] + Protoheme [extracellular space] → ADP [cytosol] + H+ [cytosol] + Protoheme [cytosol] + Phosphate [cytosol] | several | 3.6.3.41 | k141_1356_86 | -
Hexanesulfonate transport via ABC system | ATP [cytosol] + H2O [cytosol] + Hexanesulfonate [extracellular space] → ADP [cytosol] + H+ [cytosol] + Hexanesulfonate [cytosol] + Phosphate [cytosol] | several | - | k141_1207_147 | -
L-histidine transport via ABC system | ATP [cytosol] + H2O [cytosol] + L-Histidine [extracellular space] → ADP [cytosol] + H+ [cytosol] + L-Histidine [cytosol] + Phosphate [cytosol] | several | 3.6.3.21 | k141_1664_53 or k141_232_8 or k141_2365_37 | -
Hydroxymethl pyrimidine phosphate ABC transport | 4-Amino-5-hydroxymethyl-2-methylpyrimidine [extracellular space] + ATP [cytosol] + H2O [cytosol] → 4-Amino-5-hydroxymethyl-2-methylpyrimidine [cytosol] + ADP [cytosol] + H+ [cytosol] + Phosphate [cytosol] | several | - | k141_1207_219 | -
Na+/succinate symporter | Sodium [extracellular space] + Succinate [extracellular space] → Sodium [cytosol] + Succinate [cytosol] | several | - | k141_2284_28 | -
Ydroxyphenylacetate transport in via proton symporter | 4-Hydroxyphenylacetate [extracellular space] + H+ [extracellular space] → 4-Hydroxyphenylacetate [cytosol] + H+ [cytosol] | several | - | - | -
L-isoleucine transport via ABC system | ATP [cytosol] + H2O [cytosol] + L-Isoleucine [extracellular space] → ADP [cytosol] + H+ [cytosol] + L-Isoleucine [cytosol] + Phosphate [cytosol] | several | - | k141_1664_53 or k141_232_6 or k141_2365_37 | -
Inositol transport in via ABC transport | ATP [cytosol] + H2O [cytosol] + Myo-Inositol [extracellular space] → ADP [cytosol] + H+ [cytosol] + Myo-Inositol [cytosol] + Phosphate [cytosol] | several | - | k141_874_10 | -
Inositol transport in via proton symport | H+ [extracellular space] + Myo-Inositol [extracellular space] → H+ [cytosol] + Myo-Inositol [cytosol] | several | - | k141_1014_94 | -
Lactose transport via ABC system (import) | ATP [cytosol] + H2O [cytosol] + Lactose [extracellular space] → ADP [cytosol] + H+ [cytosol] + Lactose [cytosol] + Phosphate [cytosol] | several | - | k141_2286_2 | -
Cysteate transport via ABC system | L-Cysteate [extracellular space] + ATP [cytosol] + H2O [cytosol] → L-Cysteate [cytosol] + ADP [cytosol] + H+ [cytosol] + Phosphate [cytosol] | several | - | k141_1207_147 | -
L-leucine transport via ABC system | ATP [cytosol] + H2O [cytosol] + L-Leucine [extracellular space] → ADP [cytosol] + H+ [cytosol] + L-Leucine [cytosol] + Phosphate [cytosol] | several | - | k141_1664_53 or k141_232_6 or k141_2365_37 | -
Lipoate transport via proton symport | H+ [extracellular space] + Lipoate [extracellular space] → H+ [cytosol] + Lipoate [cytosol] | several | - | k141_1839_26 | -
Laminoribiose transport via ABC-transporter | ATP [cytosol] + H2O [cytosol] + Laminaribiose [extracellular space] → ADP [cytosol] + H+ [cytosol] + Laminaribiose [cytosol] + Phosphate [cytosol] | several | - | - | -
D-Malate transport (transport mechanism unknown - evidence from biolog data) | D-Malate [extracellular space] ⇌ D-Malate [cytosol] | several | - | - | -
L malate reversible transport via proton symport | H+ [extracellular space] + L-Malate [extracellular space] → H+ [cytosol] + L-Malate [cytosol] | several | - | k141_2040_88 | -
Namalate symporter | L-Malate [extracellular space] + Sodium [extracellular space] → L-Malate [cytosol] + Sodium [cytosol] | several | - | k141_2284_28 | -
Mannotetraose transport via ABC transporter | ATP [cytosol] + H2O [cytosol] + Mannotetraose [extracellular space] → ADP [cytosol] + H+ [cytosol] + Mannotetraose [cytosol] + Phosphate [cytosol] | several | - | - | -
L methionine R oxide transport via ABC system | ATP [cytosol] + H2O [cytosol] + L methionine R oxide [extracellular space] → ADP [cytosol] + H+ [cytosol] + L methionine R oxide [cytosol] + Phosphate [cytosol] | several | - | k141_1207_241 | -
L methionine S oxide transport via ABC system | ATP [cytosol] + H2O [cytosol] + L Methionine S oxide [extracellular space] → ADP [cytosol] + H+ [cytosol] + L Methionine S oxide [cytosol] + Phosphate [cytosol] | several | - | k141_1207_241 | -
L-methionine transport via ABC system | ATP [cytosol] + H2O [cytosol] + L-Methionine [extracellular space] → ADP [cytosol] + H+ [cytosol] + L-Methionine [cytosol] + Phosphate [cytosol] | several | - | k141_1207_241 or k141_1356_48 or k141_1559_23 or k141_1664_53 or k141_2365_37 | -
Na+/fumarate symporter | Fumarate [extracellular space] + Sodium [extracellular space] → Fumarate [cytosol] + Sodium [cytosol] | several | - | k141_2284_28 | -
Methanesulfonate transport via ABC system | ATP [cytosol] + H2O [cytosol] + Methanesulfonate [extracellular space] → ADP [cytosol] + H+ [cytosol] + Methanesulfonate [cytosol] + Phosphate [cytosol] | several | - | k141_1207_147 | -
NADH: quinone oxidoreductas, NQR-type | 4 H+ [cytosol] + Sodium [cytosol] + Nicotinamide adenine dinucleotide - reduced [cytosol] + Ubiquinone-8 [cytosol] → 3 H+ [periplasm] + Sodium [periplasm] + Nicotinamide adenine dinucleotide [cytosol] + Ubiquinol-8 [cytosol] | several | - | k141_938_109 and k141_938_110 and k141_938_111 and k141_938_113 | -
Potassium/sodium symport system (periplasm) | Potassium [periplasm] + Sodium [periplasm] → Potassium [cytosol] + Sodium [cytosol] | several | - | k141_237_15 | -
Potassium transport via uniport (facilitated diffusion) | Potassium [extracellular space] ⇌ Potassium [cytosol] | several | - | k141_182_15 | -
NAKtr | Potassium [cytosol] + Sodium [extracellular space] → Potassium [extracellular space] + Sodium [cytosol] | several | - | k141_939_11 | -
Potassium ABC transporter | ATP [cytosol] + H2O [cytosol] + Potassium [extracellular space] → ADP [cytosol] + H+ [cytosol] + Potassium [cytosol] + Phosphate [cytosol] | several | 3.6.3.10, 3.6.3.12 | k141_1835_3 or k141_1835_4 or k141_2119_84 or (k141_1835_3 and k141_1835_4 and k141_1835_5) | -
Sodium proton antiporter (H:NA is 2) | 2 H+ [extracellular space] + Sodium [cytosol] → 2 H+ [cytosol] + Sodium [extracellular space] | several | - | k141_1207_257 or k141_1990_15 or (k141_1207_257 and k141_3068_7) | -
Ammonia ireversible transport (periplasm) | H+ [periplasm] + Ammonium [periplasm] → H+ [cytosol] + Ammonium [cytosol] | several | - | k141_2284_21 | -
OXAt_1 | Oxalate [extracellular space] ⇌ Oxalate [cytosol] | several | - | - | -
PIMEtr | Pimelate [extracellular space] → Pimelate [cytosol] | several | - | - | -
Phosphate transport via ABC system | ATP [cytosol] + H2O [cytosol] + Phosphate [extracellular space] → ADP [cytosol] + H+ [cytosol] + 2 Phosphate [cytosol] | several | 3.6.3.27 | k141_1381_1 or k141_1391_23 or k141_1391_24 or k141_1391_25 or k141_1391_26 or (k141_1391_23 and k141_1391_24) or (k141_1391_23 and k141_1391_25) or (k141_1391_23 and k141_1391_24 and k141_1391_25) or (k141_1391_23 and k141_1391_24 and k141_1391_26) or (k141_1391_23 and k141_1391_25 and k141_1391_26) or (k141_1391_23 and k141_1391_24 and k141_1391_25 and k141_1391_26) or (k141_1391_23 and k141_1391_24 and k141_1391_25 and k141_884_52) | -
Phosphate transport in/out via three Na+ symporter | 3 Sodium [extracellular space] + Phosphate [extracellular space] → 3 Sodium [cytosol] + Phosphate [cytosol] | several | - | k141_2407_20 | -
Inorganic diphosphatase (sodium translocation) | H2O [cytosol] + Sodium [cytosol] + Diphosphate [cytosol] → H+ [cytosol] + Sodium [extracellular space] + 2 Phosphate [cytosol] | several | - | k141_3053_1 | -
Propanoyl phosphate transport (transport mechanism unknown - evidence from biolog data) | Propanoyl phosphate [extracellular space] ⇌ Propanoyl phosphate [cytosol] | several | - | - | -
Diphosphate transport in via ABC system | ATP [cytosol] + H2O [cytosol] + Diphosphate [extracellular space] → ADP [cytosol] + H+ [cytosol] + Phosphate [cytosol] + Diphosphate [cytosol] | several | - | k141_1391_23 and k141_1391_25 and k141_1391_26 | -
Diphosphate transporter, | H+ [extracellular space] + Diphosphate [extracellular space] → H+ [cytosol] + Diphosphate [cytosol] | several | - | k141_237_45 | -
L-proline transport via ABC system | ATP [cytosol] + H2O [cytosol] + L-Proline [extracellular space] → ADP [cytosol] + H+ [cytosol] + Phosphate [cytosol] + L-Proline [cytosol] | several | - | k141_1664_53 or k141_2365_37 or (k141_1207_240 and k141_1207_241) or (k141_1207_239 and k141_1207_240 and k141_1207_241) | -
Putrescine transport via ABC system | ATP [cytosol] + H2O [cytosol] + Putrescine [extracellular space] → ADP [cytosol] + H+ [cytosol] + Phosphate [cytosol] + Putrescine [cytosol] | several | 3.6.3.31 | k141_2284_122 or (k141_2284_120 and k141_2284_122) or (k141_2284_121 and k141_2284_122) or (k141_2284_119 and k141_2284_120 and k141_2284_122) or (k141_2284_120 and k141_2284_121 and k141_2284_122) or (k141_2284_119 and k141_2284_120 and k141_2284_121 and k141_2284_122) | -
Agmatine/putrescine antiporter (periplasm) | Agmatine [periplasm] + Putrescine [cytosol] ⇌ Agmatine [cytosol] + Putrescine [periplasm] | several | - | - | -
Raffinose transport in via proton symport | H+ [extracellular space] + Raffinose [extracellular space] → H+ [cytosol] + Raffinose [cytosol] | several | - | - | -
Riboflavin transport in via proton symport | H+ [extracellular space] + Riboflavin C17H20N4O6 [extracellular space] → H+ [cytosol] + Riboflavin C17H20N4O6 [cytosol] | several | - | k141_2407_56 | -
SALCt | Salicylate [extracellular space] ⇌ Salicylate [cytosol] | several | - | - | -
L-serine transport via ABC system (periplasm) | ATP [cytosol] + H2O [cytosol] + L-Serine [periplasm] → ADP [cytosol] + H+ [cytosol] + Phosphate [cytosol] + L-Serine [cytosol] | several | - | k141_318_115 | -
Siderophore Mediated Iron Acquisition: Staphyloferrin A transport via ABC | ATP [cytosol] + H2O [cytosol] + Iron bound extracellular staphyloferrin B [extracellular space] → ADP [cytosol] + Fe2+ [cytosol] + H+ [cytosol] + Phosphate [cytosol] + Staphyloferrin B [cytosol] | several | - | k141_1631_5 | -
STFRNBt | Staphyloferrin B [cytosol] → Staphyloferrin B [extracellular space] | several | - | - | -
Siderophore Mediated Iron Acquisition: Staphyloferrin B transport via ABC | ATP [cytosol] + H2O [cytosol] + Iron bound extracellular staphyloferrin A [extracellular space] → ADP [cytosol] + Fe2+ [cytosol] + H+ [cytosol] + Phosphate [cytosol] + Staphyloferrin A [cytosol] | several | - | k141_1356_86 and k141_1631_5 | -
Siderophore Mediated Iron Acquisition: Staphyloferrin A export | ATP [cytosol] + H2O [cytosol] + Staphyloferrin A [cytosol] → ADP [cytosol] + H+ [cytosol] + Phosphate [cytosol] + Staphyloferrin A [extracellular space] | several | - | k141_1631_5 | -
Sulfate transport in via proton symport | H+ [extracellular space] + Sulfate [extracellular space] → H+ [cytosol] + Sulfate [cytosol] | several | - | k141_2347_59 | -
Spermidine transport via ABC system | ATP [cytosol] + H2O [cytosol] + Spermidine [extracellular space] → ADP [cytosol] + H+ [cytosol] + Phosphate [cytosol] + Spermidine [cytosol] | several | 3.6.3.31 | k141_2284_120 or k141_2284_122 or (k141_2284_120 and k141_2284_122) or (k141_2284_121 and k141_2284_122) or (k141_2284_119 and k141_2284_120 and k141_2284_122) or (k141_2284_120 and k141_2284_121 and k141_2284_122) | -
Sulfate transport via ABC system | ATP [cytosol] + H2O [cytosol] + Sulfate [extracellular space] → ADP [cytosol] + H+ [cytosol] + Phosphate [cytosol] + Sulfate [cytosol] | several | 3.6.3.25 | k141_1356_39 or k141_1631_5 or k141_232_8 or k141_2347_59 or k141_274_13 | -
Sulfur diffusion | Sulfur [extracellular space] ⇌ Sulfur [cytosol] | several | - | none (spontaneous) | -
D-tartrate transport (transport mechanism unknown - evidence from biolog data) | D-tartrate [extracellular space] ⇌ D-tartrate [cytosol] | several | - | - | -
Taurine transport via ABC system | ATP [cytosol] + H2O [cytosol] + Taurine [extracellular space] → ADP [cytosol] + H+ [cytosol] + Phosphate [cytosol] + Taurine [cytosol] | several | 3.6.3.36 | k141_1207_147 | -
Thiamine transport via ABC system | ATP [cytosol] + H2O [cytosol] + Thiamin [extracellular space] → ADP [cytosol] + H+ [cytosol] + Phosphate [cytosol] + Thiamin [cytosol] | several | - | k141_1207_219 | -
Thiosulfate transport via ABC system | ATP [cytosol] + H2O [cytosol] + Thiosulfate [extracellular space] → ADP [cytosol] + H+ [cytosol] + Phosphate [cytosol] + Thiosulfate [cytosol] | several | 3.6.3.25 | k141_1631_5 | -
Trithionate transport | Trithionate [extracellular space] → Trithionate [periplasm] | several | - | - | -
Urate permease | H+ [extracellular space] + Urate [extracellular space] → H+ [cytosol] + Urate [cytosol] | several | - | k141_1716_9 or k141_790_98 | -
Uracil transport in via proton symport | H+ [extracellular space] + Uracil [extracellular space] → H+ [cytosol] + Uracil [cytosol] | several | - | k141_1716_9 or k141_790_98 | -
L-valine transport via ABC system | ATP [cytosol] + H2O [cytosol] + L-Valine [extracellular space] → ADP [cytosol] + H+ [cytosol] + Phosphate [cytosol] + L-Valine [cytosol] | several | - | k141_1664_53 or k141_232_6 or k141_2365_37 | -
Xanthine transport in via proton symport | H+ [extracellular space] + Xanthine [extracellular space] → H+ [cytosol] + Xanthine [cytosol] | several | - | k141_1716_9 or k141_790_98 | -
Xylotriose ABC transport | ATP [cytosol] + H2O [cytosol] + Xylotriose [extracellular space] → ADP [cytosol] + H+ [cytosol] + Phosphate [cytosol] + Xylotriose [cytosol] | several | - | k141_109_11 | -
Oligo-xylan ABC transport | ATP [cytosol] + H2O [cytosol] + Xylan (4 backbone units, 1 glcur side chain) [extracellular space] → ADP [cytosol] + H+ [cytosol] + Phosphate [cytosol] + Xylan (4 backbone units, 1 glcur side chain) [cytosol] | several | - | k141_109_11 | -
Xylobiose ABC transport | ATP [cytosol] + H2O [cytosol] + Xylobiose [extracellular space] → ADP [cytosol] + H+ [cytosol] + Phosphate [cytosol] + Xylobiose [cytosol] | several | - | k141_109_11 | -
D-xylose transport via ABC system | ATP [cytosol] + H2O [cytosol] + D-Xylose [extracellular space] → ADP [cytosol] + H+ [cytosol] + Phosphate [cytosol] + D-Xylose [cytosol] | several | - | k141_109_11 or k141_1831_22 | -
D-xylose transport in via proton symport | H+ [extracellular space] + D-Xylose [extracellular space] → H+ [cytosol] + D-Xylose [cytosol] | several | - | k141_1014_94 | -
Zinc transport via ABC system | ATP [cytosol] + H2O [cytosol] + Zinc [extracellular space] → ADP [cytosol] + H+ [cytosol] + Phosphate [cytosol] + Zinc [cytosol] | several | 3.6.3.5 | k141_1664_64 or k141_2365_52 or k141_884_25 or (k141_64_60 and k141_884_25) | -
Facilitated diffusion | Folate [extracellular space] → Folate [cytosol] | several | - | k141_2407_56 | -
Acetoin transport via ABC system | R Acetoin [extracellular space] + ATP [cytosol] + H2O [cytosol] → R Acetoin [cytosol] + ADP [cytosol] + H+ [cytosol] + Phosphate [cytosol] | several | - | k141_1356_48 or (k141_790_90 and k141_874_10) | -
Acetoin efflux  via ABC system | R Acetoin [cytosol] + ATP [cytosol] + H2O [cytosol] → R Acetoin [extracellular space] + ADP [cytosol] + H+ [cytosol] + Phosphate [cytosol] | several | - | k141_790_90 and k141_874_10 | -
Cobalt (Co+2) transport via diffusion (extracellular to cytoplasm) | Co2+ [cytosol] ⇌ Co2+ [extracellular space] | several | - | k141_2283_1 or k141_3053_12 or k141_889_20 | -
Cobalt transport via ABC system | ATP [cytosol] + Co2+ [extracellular space] + H2O [cytosol] → ADP [cytosol] + Co2+ [cytosol] + H+ [cytosol] + Phosphate [cytosol] | several | - | k141_1664_64 or k141_1675_2 or k141_1964_124 or k141_2407_56 or k141_938_143 | -
Copper transport via ABC system | ATP [cytosol] + Copper [extracellular space] + H2O [cytosol] → ADP [cytosol] + Copper [cytosol] + H+ [cytosol] + Phosphate [cytosol] | several | 3.6.3.4 | k141_938_90 | -
Copper export via ATPase | ATP [cytosol] + Copper [cytosol] + H2O [cytosol] → ADP [cytosol] + Copper [extracellular space] + H+ [cytosol] + Phosphate [cytosol] | several | 3.6.3.4 | k141_938_90 | -
LACLt2 | L-Lactate [extracellular space] ⇌ L-Lactate [cytosol] | several | - | k141_1559_105 | -
Malate HNa lactate antiporter | 2 H+ [extracellular space] + L-Lactate [cytosol] + L-Malate [extracellular space] + Sodium [cytosol] → 2 H+ [cytosol] + L-Lactate [extracellular space] + L-Malate [cytosol] + Sodium [extracellular space] | several | - | k141_3068_7 | -
D-methionine transport via ABC system | ATP [cytosol] + H2O [cytosol] + D-Methionine [extracellular space] → ADP [cytosol] + H+ [cytosol] + D-Methionine [cytosol] + Phosphate [cytosol] | several | - | k141_1207_241 or k141_1356_48 or k141_1559_23 or (k141_1207_240 and k141_232_8) | -
Methionine antiporter | H+ [extracellular space] + D-Methionine [cytosol] → H+ [cytosol] + D-Methionine [extracellular space] | several | - | k141_2284_100 | -
Magnesium transport via ABC system | ATP [cytosol] + H2O [cytosol] + Magnesium [extracellular space] → ADP [cytosol] + H+ [cytosol] + Magnesium [cytosol] + Phosphate [cytosol] | several | 3.6.3.2 | k141_1820_34 or k141_3053_12 | -
Magnesium transport in/out via permease (no H+) | Magnesium [cytosol] ⇌ Magnesium [extracellular space] | several | - | k141_182_13 or k141_2072_22 or k141_2283_1 or k141_3053_12 or k141_889_20 | -
Manganese transport via ABC system | ATP [cytosol] + H2O [cytosol] + Manganese [extracellular space] → ADP [cytosol] + H+ [cytosol] + Manganese [cytosol] + Phosphate [cytosol] | several | 3.6.3.35 | k141_1207_219 or k141_884_25 or (k141_64_60 and k141_884_25) | -
Mn2t | 2 H+ [extracellular space] + Manganese [cytosol] → 2 H+ [cytosol] + Manganese [extracellular space] | several | - | k141_2921_33 | -
Manganese transport in via proton symport | H+ [extracellular space] + Manganese [extracellular space] → H+ [cytosol] + Manganese [cytosol] | several | - | k141_2921_33 | -
Molybdate transport via ABC system | ATP [cytosol] + H2O [cytosol] + Molybdate [extracellular space] → ADP [cytosol] + H+ [cytosol] + Molybdate [cytosol] + Phosphate [cytosol] | several | 3.6.3.29 | k141_2962_50 or (k141_1207_147 and k141_2284_120) | -
T06232b | ATP [cytosol] + H2O [cytosol] + Molybdate [cytosol] → ADP [cytosol] + H+ [cytosol] + Molybdate [extracellular space] + Phosphate [cytosol] | several | 3.6.3.29 | k141_1207_147 and k141_2284_120 | -
Nickel transport via ABC system | ATP [cytosol] + H2O [cytosol] + Nickel [extracellular space] → ADP [cytosol] + H+ [cytosol] + Nickel [cytosol] + Phosphate [cytosol] | several | 3.6.3.24 | k141_2365_37 | -
Nickel transport in/out via permease(noH+) | Nickel [cytosol] ⇌ Nickel [extracellular space] | several | - | k141_889_20 | -
D-ribose transport via ABC system | ATP [cytosol] + H2O [cytosol] + D-Ribose [extracellular space] → ADP [cytosol] + H+ [cytosol] + Phosphate [cytosol] + D-Ribose [cytosol] | several | 3.6.3.17 | k141_1262_2 or k141_1831_22 or k141_2407_56 | -
D ribose transport out via ABC system | ATP [cytosol] + H2O [cytosol] + D-Ribose [cytosol] → ADP [cytosol] + H+ [cytosol] + Phosphate [cytosol] + D-Ribose [extracellular space] | several | - | k141_1262_2 | -

Genes: k141_1356_48, k141_790_90, k141_874_10, k141_1664_53, k141_232_6, k141_2365_37, k141_1014_94, k141_2318_61, k141_2040_88, k141_2407_56, k141_2407_24, k141_2365_52, k141_938_90, k141_1207_241, k141_1559_23, k141_2283_1, k141_3053_12, k141_889_20, k141_1664_64, k141_1675_2, k141_1964_124, k141_938_143, k141_1002_98, k141_1716_6, k141_1207_101, k141_1207_147, k141_1631_5, k141_1356_86, k141_1631_4, k141_2284_122, k141_884_25, k141_2284_64, k141_889_104, k141_1459_29, k141_1459_26, k141_1207_151, k141_1664_103, k141_2225_56, k141_1207_240, k141_1207_239, k141_318_115, k141_232_8, k141_1207_219, k141_2284_28, k141_1835_3, k141_1835_4, k141_2119_84, k141_1835_5, k141_182_15, k141_1559_105, k141_2286_2, k141_1839_26, k141_3068_7, k141_2284_100, k141_1820_34, k141_182_13, k141_2072_22, k141_64_60, k141_2921_33, k141_2962_50, k141_2284_120, k141_938_109, k141_938_110, k141_938_111, k141_938_113, k141_237_15, k141_939_11, k141_1207_257, k141_1990_15, k141_2284_21, k141_1381_1, k141_1391_23, k141_1391_24, k141_1391_25, k141_1391_26, k141_884_52, k141_2407_20, k141_3053_1, k141_237_45, k141_2284_121, k141_2284_119, k141_1262_2, k141_1831_22, k141_2347_59, k141_1356_39, k141_274_13, k141_1716_9, k141_790_98, k141_109_11